One subsystem of GCF_020709385.1 (pascalaldo/bigg_models_data), a genome-scale metabolic model of an organism or community that the file does not name: 7 reactions and 12 genes.
The model file names no subsystems; reactions are grouped by the subsystem or pathway that their identifiers have in BiGG, VMH, KEGG or MetaCyc, so a group may be only a fragment of its pathway.

1. A6PAG
   ATP + D-Galactose => ADP + D-Galactose 6-phosphate + H+  (cytosol)
   Genes: CLOINNGCF_020709385_15555

2. A6PAG2
   ATP + Beta D-Galactose => ADP + D-Galactose 6-phosphate + H+  (cytosol)
   Genes: CLOINNGCF_020709385_15555

3. CD6P
   CTP + D-Fructose 6-phosphate => CDP + D-Fructose 1,6-bisphosphate + H+  (cytosol)
   Genes: CLOINNGCF_020709385_17530

4. D Fructose 1 phosphate D glyceraldehyde 3 phosphate lyase, EC 4.1.2.13
   D-Fructose 1-phosphate <=> Dihydroxyacetone phosphate + D-Glyceraldehyde  (cytosol)
   Genes: CLOINNGCF_020709385_01235 or CLOINNGCF_020709385_05570 or CLOINNGCF_020709385_05625 or CLOINNGCF_020709385_08605 or CLOINNGCF_020709385_10910 or CLOINNGCF_020709385_16160 or CLOINNGCF_020709385_21205
   Rhea 30851, 30852; KEGG R02568; MetaNetX MNXR99460

5. ID6P
   D-Fructose 6-phosphate + ITP => D-Fructose 1,6-bisphosphate + H+ + IDP  (cytosol)
   Genes: CLOINNGCF_020709385_17530

6. D sorbitol dehydrogenase  D fructose producing, EC 1.1.1.14, 1.1.1.15
   Nicotinamide adenine dinucleotide + D-Sorbitol => D-Fructose + H+ + Nicotinamide adenine dinucleotide - reduced  (cytosol)
   Genes: CLOINNGCF_020709385_01375 or CLOINNGCF_020709385_09890 or CLOINNGCF_020709385_10130
   Rhea 33031, 33032; KEGG R00875; MetaNetX MNXR104283

7. UTP:D-fructose-6-phosphate 1-phosphotransferase EC:2.7.1.11
   D-Fructose 6-phosphate + UTP => D-Fructose 1,6-bisphosphate + H+ + UDP  (cytosol)
   Genes: CLOINNGCF_020709385_17530
   MetaNetX MNXR105312

Genes: CLOINNGCF_020709385_15555, CLOINNGCF_020709385_17530, CLOINNGCF_020709385_01235, CLOINNGCF_020709385_05570, CLOINNGCF_020709385_05625, CLOINNGCF_020709385_08605, CLOINNGCF_020709385_10910, CLOINNGCF_020709385_16160, CLOINNGCF_020709385_21205, CLOINNGCF_020709385_01375, CLOINNGCF_020709385_09890, CLOINNGCF_020709385_10130

Subsystem: Fructose and mannose metabolism